Pathway: Metabolic pathways - Mycobacterium stomatepiae (part 9 of 9)
KEGG pathway msto01100
Organism: Mycobacterium stomatepiae (Prokaryotes > Bacteria > Actinomycetota > Mycobacterium)
The steps and any description are KEGG's general ones. This genome's genes are matched to them by orthology.

## Further reactions
Glutathione disulfide <=> Glutathione. Hydrogen peroxide + 2 Glutathione <=> Glutathione disulfide + 2 H2O (R00274, EC 1.11.1.9). Catalysed by glutathione peroxidase: MSTO_23860.
L-Fuculose 1-phosphate <=> Glycerone phosphate. L-Fuculose 1-phosphate <=> Glycerone phosphate + (S)-Lactaldehyde (R02262, EC 4.1.2.17). Catalysed by L-fuculose-phosphate aldolase: fucA.
4-Carboxy-4-hydroxy-2-oxoadipate <=> Oxaloacetate. 4-Carboxy-4-hydroxy-2-oxoadipate <=> Oxaloacetate + Pyruvate (R00350, EC 4.1.3.17). Catalysed by 4-hydroxy-4-methyl-2-oxoglutarate aldolase: MSTO_48390.
L-Asparagine <=> L-Aspartate. L-Asparagine + H2O <=> L-Aspartate + Ammonia (R00485, EC 3.5.1.1). Catalysed by L-asparaginase: ansA (MSTO_11590).
Nitrile <=> Ammonia. Nitrile + 2 H2O <=> Carboxylate + Ammonia (R00540, EC 3.5.5.1). Catalysed by nitrilase: MSTO_35290.
L-Asparagine <=> L-Aspartate. ATP + L-Aspartate + L-Glutamine + H2O <=> AMP + Diphosphate + L-Asparagine + L-Glutamate (R00578, EC 6.3.5.4). Catalysed by asparagine synthase (glutamine-hydrolysing): asnB_1 (MSTO_01950), asnB_2 (MSTO_60590).
ITP <=> IMP. ITP + H2O <=> IMP + Diphosphate (R00720, EC 3.6.1.66). Catalysed by XTP/dITP diphosphohydrolase: MSTO_54610; nucleoside triphosphate diphosphatase: MSTO_50730.
ITP <=> IDP. ATP + IDP <=> ADP + ITP (R00722, EC 2.7.4.6). Catalysed by nucleoside-diphosphate kinase: ndkA.
Ethanol <=> Acetaldehyde. Ethanol + NADP+ <=> Acetaldehyde + NADPH + H+ (R00746, EC 1.1.1.2). Catalysed by alcohol dehydrogenase (NADP+): adhC (MSTO_19560).
Ethanol <=> Acetaldehyde. Ethanol + NAD+ <=> Acetaldehyde + NADH + H+ (R00754, EC 1.1.1.1). Catalysed by S-(hydroxymethyl)glutathione dehydrogenase / alcohol dehydrogenase: adhB; alcohol dehydrogenase, propanol-preferring: adhA, MSTO_09550, MSTO_20170, MSTO_60150.
Mannitol <=> D-Fructose. Mannitol + NAD+ <=> D-Fructose + NADH + H+ (R00868, EC 1.1.1.67). Catalysed by mannitol 2-dehydrogenase: MSTO_49390, uxuB (MSTO_49410).
D-Sorbitol <=> D-Fructose. D-Sorbitol + NAD+ <=> D-Fructose + NADH + H+ (R00875, EC 1.1.1.14). Catalysed by L-iditol 2-dehydrogenase: MSTO_35790.
Dolichyl phosphate D-mannose <=> GDP-mannose + Dolichyl phosphate. GDP-mannose + Dolichyl phosphate <=> GDP + Dolichyl phosphate D-mannose (R01009, EC 2.4.1.83). Catalysed by dolichol-phosphate mannosyltransferase: MSTO_03560.
D-Ribose <=> D-Ribose 5-phosphate. ATP + D-Ribose <=> ADP + D-Ribose 5-phosphate (R01051, EC 2.7.1.15). Catalysed by ribokinase: rbsK (MSTO_56820).
Butanal <=> Butanoyl-CoA. Butanal + CoA + NAD+ <=> Butanoyl-CoA + NADH + H+ (R01172, EC 1.2.1.10). Catalysed by acetaldehyde dehydrogenase: mhpF_1, mhpF_2.
O-Acetyl-L-homoserine <=> L-Homocysteine. O-Acetyl-L-homoserine + Hydrogen sulfide <=> L-Homocysteine + Acetate (R01287, EC 2.5.1.49). Catalysed by O-acetylhomoserine (thiol)-lyase: metC.
Cob(I)alamin <=> Cobamide coenzyme. ATP + Cob(I)alamin <=> Triphosphate + Cobamide coenzyme (R01492, EC 2.5.1.17). Catalysed by cob(I)alamin adenosyltransferase: MSTO_54330; cob(I)alamin adenosyltransferase: cobO.
Pyridoxal <=> Pyridoxine. Pyridoxine + NADP+ <=> Pyridoxal + NADPH + H+ (R01708, EC 1.1.1.65). Catalysed by pyridoxine 4-dehydrogenase: MSTO_14540, MSTO_22240, MSTO_30840.
Pyridoxal <=> Pyridoxamine. Pyridoxamine + H2O + Oxygen <=> Pyridoxal + Ammonia + Hydrogen peroxide (R01710, EC 1.4.3.5). Catalysed by pyridoxamine 5'-phosphate oxidase: pdxH.
Pyridoxal <=> Pyridoxine. Pyridoxine + Oxygen <=> Pyridoxal + Hydrogen peroxide (R01711, EC 1.4.3.5). Catalysed by pyridoxamine 5'-phosphate oxidase: pdxH.
(R)-S-Lactoylglutathione <=> (R)-Lactate. (R)-S-Lactoylglutathione + H2O <=> Glutathione + (R)-Lactate (R01736, EC 3.1.2.6). Catalysed by hydroxyacylglutathione hydrolase: MSTO_14130.
O-Acetyl-L-homoserine <=> L-Homoserine. Acetyl-CoA + L-Homoserine <=> CoA + O-Acetyl-L-homoserine (R01776, EC 2.3.1.31). Catalysed by homoserine O-acetyltransferase/O-succinyltransferase: metX.
O-Acetyl-L-homoserine <=> L-Homocysteine. O-Acetyl-L-homoserine + Thiosulfate + Thioredoxin + H+ <=> L-Homocysteine + Sulfite + Thioredoxin disulfide + Acetate (R02026). Catalysed by cystathionine gamma-synthase: metB; O-acetylhomoserine (thiol)-lyase: metC.
Imidazole-4-acetaldehyde <=> Imidazole-4-acetate. Imidazole-4-acetaldehyde + NAD+ + H2O <=> Imidazole-4-acetate + NADH + H+ (R04065, EC 1.2.1.3). Catalysed by aldehyde dehydrogenase (NAD+): MSTO_23690, MSTO_23700, MSTO_34860, MSTO_36180, MSTO_36990, aldA, MSTO_52000, MSTO_52540, MSTO_55610, MSTO_59730.
N-Methylhistamine <=> Methylimidazole acetaldehyde. N-Methylhistamine + H2O + Oxygen <=> Methylimidazole acetaldehyde + Ammonia + Hydrogen peroxide (R04674, EC 1.4.3.4). Catalysed by monoamine oxidase: aofH, MSTO_51730.
Mannitol <=> D-Mannitol 1-phosphate. D-Mannitol 1-phosphate + H2O <=> Mannitol + Orthophosphate (R02167, EC 3.1.3.22). Catalysed by mannitol-1-/sugar-/sorbitol-6-phosphatase: MSTO_58840.
Nicotinamide-beta-riboside <=> Nicotinamide. Nicotinamide-beta-riboside + Orthophosphate <=> Nicotinamide + alpha-D-Ribose 1-phosphate (R02294, EC 2.4.2.1). Catalysed by purine-nucleoside phosphorylase: punA.
Nicotinamide D-ribonucleotide <=> NAD+. NAD+ + H2O <=> AMP + Nicotinamide D-ribonucleotide (R00103, EC 3.6.1.22, 3.6.1.9). Catalysed by NAD+ diphosphatase: nudC; nucleoside triphosphate diphosphatase: MSTO_50730.
Nicotinamide D-ribonucleotide <=> NAD+. ATP + Nicotinamide D-ribonucleotide <=> Diphosphate + NAD+ (R00137, EC 2.7.7.18). Catalysed by nicotinate-nucleotide adenylyltransferase: nadD.
Deoxycytidine <=> Deoxyuridine. Deoxycytidine + H2O <=> Deoxyuridine + Ammonia (R02485, EC 3.5.4.5). Catalysed by cytidine deaminase: cdd.
Deoxyuridine <=> Uracil. Deoxyuridine + Orthophosphate <=> Uracil + 2-Deoxy-D-ribose 1-phosphate (R02484, EC 2.4.2.4, 2.4.2.1). Catalysed by thymidine phosphorylase: deoA; purine-nucleoside phosphorylase: punA.
(R)-S-Lactoylglutathione <=> Methylglyoxal. (R)-S-Lactoylglutathione <=> Glutathione + Methylglyoxal (R02530, EC 4.4.1.5). Catalysed by lactoylglutathione lyase: MSTO_00670.
beta-D-Fructose 6-phosphate <=> alpha-D-Glucose 6-phosphate. alpha-D-Glucose 6-phosphate <=> beta-D-Fructose 6-phosphate (R02740, EC 5.3.1.9). Catalysed by glucose-6-phosphate isomerase: pgi.
2-Deoxy-D-ribose 5-phosphate <=> D-Glyceraldehyde 3-phosphate. 2-Deoxy-D-ribose 5-phosphate <=> D-Glyceraldehyde 3-phosphate + Acetaldehyde (R01066, EC 4.1.2.4). Catalysed by deoxyribose-phosphate aldolase: deoC (MSTO_31670).
2-Deoxy-D-ribose 5-phosphate <=> Deoxyribose. 2-Deoxy-D-ribose 5-phosphate + ADP <=> Deoxyribose + ATP (R02750, EC 2.7.1.15). Catalysed by ribokinase: rbsK.
3-Oxoacyl-[acyl-carrier protein] <=> (3R)-3-Hydroxyacyl-[acyl-carrier protein]. (3R)-3-Hydroxyacyl-[acyl-carrier protein] + NADP+ <=> 3-Oxoacyl-[acyl-carrier protein] + NADPH + H+ (R02767, EC 1.1.1.100). Catalysed by 3-oxoacyl-[acyl-carrier protein] reductase: MSTO_00440, MSTO_03460, MSTO_07590, MSTO_08610, MSTO_21940, MSTO_21990, MSTO_25220, fabG4, MSTO_37790, MSTO_44770, MSTO_48400, MSTO_53960, fabG2, MSTO_54920, fabG_5.
UDP-N-acetylmuramoyl-L-alanine <=> UDP-N-acetylmuramoyl-L-alanyl-D-glutamate. ATP + UDP-N-acetylmuramoyl-L-alanine + D-Glutamate <=> ADP + Orthophosphate + UDP-N-acetylmuramoyl-L-alanyl-D-glutamate (R02783, EC 6.3.2.9). Catalysed by UDP-N-acetylmuramoylalanine--D-glutamate ligase: murD (MSTO_02460).
UDP-N-acetylmuramoyl-L-alanyl-gamma-D-glutamyl-L-lysine <=> UDPMurNAc(oyl-L-Ala-D-gamma-Glu-L-Lys-D-Ala-D-Ala). ATP + UDP-N-acetylmuramoyl-L-alanyl-gamma-D-glutamyl-L-lysine + D-Alanyl-D-alanine <=> ADP + Orthophosphate + UDPMurNAc(oyl-L-Ala-D-gamma-Glu-L-Lys-D-Ala-D-Ala) (R04573, EC 6.3.2.10). Catalysed by UDP-N-acetylmuramoyl-tripeptide--D-alanyl-D-alanine ligase: murF.
UDPMurNAc(oyl-L-Ala-D-gamma-Glu-L-Lys-D-Ala-D-Ala) <=> MurAc(oyl-L-Ala-D-gamma-Glu-L-Lys-D-Ala-D-Ala)-diphospho-undecaprenol. UDPMurNAc(oyl-L-Ala-D-gamma-Glu-L-Lys-D-Ala-D-Ala) + di-trans,poly-cis-Undecaprenyl phosphate <=> UMP + MurAc(oyl-L-Ala-D-gamma-Glu-L-Lys-D-Ala-D-Ala)-diphospho-undecaprenol (R05629, EC 2.7.8.13). Catalysed by phospho-N-acetylmuramoyl-pentapeptide-transferase: mraY.
MurAc(oyl-L-Ala-D-gamma-Glu-L-Lys-D-Ala-D-Ala)-diphospho-undecaprenol <=> Undecaprenyl-diphospho-N-acetylmuramoyl-(N-acetylglucosamine)-L-alanyl-gamma-D-glutamyl-L-lysyl-D-alanyl-D-alanine. MurAc(oyl-L-Ala-D-gamma-Glu-L-Lys-D-Ala-D-Ala)-diphospho-undecaprenol + UDP-N-acetyl-alpha-D-glucosamine <=> Undecaprenyl-diphospho-N-acetylmuramoyl-(N-acetylglucosamine)-L-alanyl-gamma-D-glutamyl-L-lysyl-D-alanyl-D-alanine + UDP (R05662, EC 2.4.1.227). Catalysed by UDP-N-acetylglucosamine--N-acetylmuramyl-(pentapeptide) pyrophosphoryl-undecaprenol N-acetylglucosamine transferase: murG.
Undecaprenyl-diphospho-N-acetylmuramoyl-(N-acetylglucosamine)-L-alanyl-gamma-D-glutamyl-L-lysyl-D-alanyl-D-alanine <=> Undecaprenyl-diphospho-N-acetylmuramoyl-(N-acetylglucosamine)-L-alanyl-D-isoglutaminyl-L-lysyl-D-alanyl-D-alanine. ATP + Undecaprenyl-diphospho-N-acetylmuramoyl-(N-acetylglucosamine)-L-alanyl-gamma-D-glutamyl-L-lysyl-D-alanyl-D-alanine + Ammonia <=> ADP + Orthophosphate + Undecaprenyl-diphospho-N-acetylmuramoyl-(N-acetylglucosamine)-L-alanyl-D-isoglutaminyl-L-lysyl-D-alanyl-D-alanine (R05030, EC 6.3.5.13). Catalysed by lipid II isoglutaminyl synthase (glutamine-hydrolysing): cobQ2 (MSTO_42740); lipid II isoglutaminyl synthase (glutamine-hydrolysing): MSTO_42750.
XTP <=> Xanthosine 5'-phosphate. XTP + H2O <=> Xanthosine 5'-phosphate + Diphosphate (R02720, EC 3.6.1.66). Catalysed by XTP/dITP diphosphohydrolase: MSTO_54610.
5-Hydroxyindoleacetaldehyde <=> Serotonin. Serotonin + H2O + Oxygen <=> 5-Hydroxyindoleacetaldehyde + Ammonia + Hydrogen peroxide (R02908, EC 1.4.3.4). Catalysed by monoamine oxidase: aofH, MSTO_51730.
Pantetheine <=> Pantetheine 4'-phosphate. ATP + Pantetheine <=> ADP + Pantetheine 4'-phosphate (R02971, EC 2.7.1.33). Catalysed by type I pantothenate kinase: coaA; type III pantothenate kinase: coaX.
UDP-N-acetylmuramoyl-L-alanine <=> UDP-N-acetylmuramate. ATP + UDP-N-acetylmuramate + L-Alanine <=> ADP + Orthophosphate + UDP-N-acetylmuramoyl-L-alanine (R03193, EC 6.3.2.8). Catalysed by UDP-N-acetylmuramate--alanine ligase: murC (MSTO_02490).
O-Acetyl-L-homoserine <=> L-Cystathionine. O-Acetyl-L-homoserine + L-Cysteine <=> L-Cystathionine + Acetate (R03217, EC 2.5.1.48). Catalysed by cystathionine gamma-synthase: metB.
4-Trimethylammoniobutanal <=> 4-Trimethylammoniobutanoate. 4-Trimethylammoniobutanal + NAD+ + H2O <=> 4-Trimethylammoniobutanoate + NADH + H+ (R03283, EC 1.2.1.3). Catalysed by aldehyde dehydrogenase (NAD+): MSTO_23690, MSTO_23700, MSTO_34860, MSTO_36180, MSTO_36990, aldA, MSTO_52000, MSTO_52540, MSTO_55610, MSTO_59730.
2-Carboxy-2,5-dihydro-5-oxofuran-2-acetate <=> 3-Carboxy-cis,cis-muconate (R03307, EC 5.5.1.2). Catalysed by 3-carboxy-cis,cis-muconate cycloisomerase: pcaB (MSTO_14680).
3-Carboxy-cis,cis-muconate <=> 3,4-Dihydroxybenzoate. 3,4-Dihydroxybenzoate + Oxygen <=> 3-Carboxy-cis,cis-muconate (R01631, EC 1.13.11.3). Catalysed by protocatechuate 3,4-dioxygenase, alpha subunit: pcaG (MSTO_14690); protocatechuate 3,4-dioxygenase, beta subunit: pcaH (MSTO_14700).
3-(2,3-Dihydroxyphenyl)propanoate <=> 2-Hydroxy-6-oxonona-2,4-diene-1,9-dioate. 3-(2,3-Dihydroxyphenyl)propanoate + Oxygen <=> 2-Hydroxy-6-oxonona-2,4-diene-1,9-dioate (R04376, EC 1.13.11.16). Catalysed by 2,3-dihydroxyphenylpropionate 1,2-dioxygenase: mhpB.
2-Carboxy-2,5-dihydro-5-oxofuran-2-acetate <=> 2-Oxo-2,3-dihydrofuran-5-acetate. 2-Carboxy-2,5-dihydro-5-oxofuran-2-acetate <=> 2-Oxo-2,3-dihydrofuran-5-acetate + CO2 (R03470, EC 4.1.1.44). Catalysed by 4-carboxymuconolactone decarboxylase: MSTO_37470, MSTO_41990, pcaC_2 (MSTO_45890), pcaC_3 (MSTO_47720), MSTO_51590.
Cyanate <=> Carbamate. Cyanate + H+ + HCO3- <=> CO2 + Carbamate (R03546, EC 4.2.1.104). Catalysed by cyanate lyase: cynS (MSTO_30200).
Carbamate <=> Carbamoyl phosphate. ATP + Carbamate <=> ADP + Carbamoyl phosphate (R01395, EC 6.3.5.5). Catalysed by carbamoyl-phosphate synthase large subunit: carB; carbamoyl-phosphate synthase small subunit: carA.
D-Allose 6-phosphate <=> D-Allulose 6-phosphate (R09030, EC 5.3.1.6). Catalysed by ribose 5-phosphate isomerase B: rpiB.
L-Selenocysteine <=> L-Alanine + Hydrogen selenide. L-Selenocysteine + Reduced acceptor <=> Hydrogen selenide + L-Alanine + Acceptor (R03599, EC 4.4.1.16). Catalysed by cysteine desulfurase / selenocysteine lyase: csd (MSTO_12460), csd1 (MSTO_57980).
Hydrogen selenide <=> Selenophosphoric acid. ATP + Hydrogen selenide + H2O <=> AMP + Selenophosphoric acid + Orthophosphate (R03595, EC 2.7.9.3). Catalysed by selenide, water dikinase: selD (MSTO_38110).
Selenophosphoric acid <=> L-Selenocysteinyl-tRNA(Sec). L-Seryl-tRNA(Sec) + Selenophosphoric acid <=> L-Selenocysteinyl-tRNA(Sec) + Orthophosphate (R08219, EC 2.9.1.1). Catalysed by L-seryl-tRNA(Ser) seleniumtransferase: selA (MSTO_38100).
Aminoacetone <=> Methylglyoxal. Aminoacetone + H2O + Oxygen <=> Methylglyoxal + Ammonia + Hydrogen peroxide (R02529, EC 1.4.3.4). Catalysed by monoamine oxidase: aofH, MSTO_51730.
Phylloquinone <=> Phylloquinol. Phylloquinone + NADH + H+ <=> Phylloquinol + NAD+ (R03816, EC 1.6.5.2). Catalysed by NAD(P)H dehydrogenase (quinone): wrbA; NAD(P)H dehydrogenase (quinone): MSTO_27350.
Glutaminyl-tRNA <=> L-Glutamyl-tRNA(Gln). Glutaminyl-tRNA + L-Glutamate + Orthophosphate + ADP <=> L-Glutamyl-tRNA(Gln) + L-Glutamine + ATP + H2O (R03905, EC 6.3.5.7). Catalysed by aspartyl-tRNA(Asn)/glutamyl-tRNA(Gln) amidotransferase subunit A: gatA_1 (MSTO_19090), gatA_2 (MSTO_38690); aspartyl-tRNA(Asn)/glutamyl-tRNA(Gln) amidotransferase subunit B: gatB (MSTO_19040); aspartyl-tRNA(Asn)/glutamyl-tRNA(Gln) amidotransferase subunit C: gatC (MSTO_19100).
3-Hydroxyisovaleryl-CoA <=> 3-Methylcrotonyl-CoA. 3-Hydroxyisovaleryl-CoA <=> 3-Methylcrotonyl-CoA + H2O (R04137, EC 4.2.1.17). Catalysed by enoyl-CoA hydratase: MSTO_12360, echA17, echA8, echA14, MSTO_59290; 3-hydroxyacyl-CoA dehydrogenase / enoyl-CoA hydratase / 3-hydroxybutyryl-CoA epimerase: fadB.
(2S,3S)-3-Hydroxy-2-methylbutanoyl-CoA <=> 2-Methylacetoacetyl-CoA. (2S,3S)-3-Hydroxy-2-methylbutanoyl-CoA + NAD+ <=> 2-Methylacetoacetyl-CoA + NADH + H+ (R04203, EC 1.1.1.35). Catalysed by 3-hydroxyacyl-CoA dehydrogenase / enoyl-CoA hydratase / 3-hydroxybutyryl-CoA epimerase: fadB.
(2S,3S)-3-Hydroxy-2-methylbutanoyl-CoA <=> 2-Methylbut-2-enoyl-CoA. (2S,3S)-3-Hydroxy-2-methylbutanoyl-CoA <=> 2-Methylbut-2-enoyl-CoA + H2O (R04204, EC 4.2.1.17). Catalysed by enoyl-CoA hydratase: MSTO_12360, echA17, echA8, echA14, MSTO_59290; 3-hydroxyacyl-CoA dehydrogenase / enoyl-CoA hydratase / 3-hydroxybutyryl-CoA epimerase: fadB.
2-Methylbut-2-enoyl-CoA <=> (S)-2-Methylbutanoyl-CoA. (S)-2-Methylbutanoyl-CoA + Acceptor <=> 2-Methylbut-2-enoyl-CoA + Reduced acceptor (R03172, EC 1.3.8.5, 1.3.8.7). Catalysed by acyl-CoA dehydrogenase: MSTO_04380, MSTO_13520, MSTO_13540, fadE1_1, fadE23, MSTO_22320, fadE4, fadE2, fadE1_2, MSTO_38190, MSTO_39380, MSTO_41480, MSTO_47490, fadE13, MSTO_59460, MSTO_60030; short-chain 2-methylacyl-CoA dehydrogenase: fadE19.
4-Hydroxyphenylethanol <=> 4-Hydroxyphenylacetaldehyde. 4-Hydroxyphenylethanol + NAD+ <=> 4-Hydroxyphenylacetaldehyde + NADH + H+ (R04304, EC 1.1.1.90). Catalysed by aryl-alcohol dehydrogenase: MSTO_53170.
3-(3-Hydroxyphenyl)propanoic acid <=> 3-(2,3-Dihydroxyphenyl)propanoate. 3-(3-Hydroxyphenyl)propanoic acid + Oxygen + NADH + H+ <=> 3-(2,3-Dihydroxyphenyl)propanoate + H2O + NAD+ (R06786, EC 1.14.13.127). Catalysed by 3-(3-hydroxy-phenyl)propionate hydroxylase: mhpA_1, MSTO_47110, mhpA_2.
Phenylpropanoate <=> cis-3-(Carboxy-ethyl)-3,5-cyclo-hexadiene-1,2-diol. Phenylpropanoate + Oxygen + NADH + H+ <=> cis-3-(Carboxy-ethyl)-3,5-cyclo-hexadiene-1,2-diol + NAD+ (R06782, EC 1.14.12.19). Catalysed by 3-phenylpropionate/trans-cinnamate dioxygenase ferredoxin reductase component: MSTO_23270; 3-phenylpropionate/trans-cinnamate dioxygenase ferredoxin component: hcaC.
5-Hydroxyindoleacetaldehyde <=> 5-Hydroxyindoleacetate. 5-Hydroxyindoleacetaldehyde + NAD+ + H2O <=> 5-Hydroxyindoleacetate + H+ + NADH (R04903, EC 1.2.1.3). Catalysed by aldehyde dehydrogenase (NAD+): MSTO_23690, MSTO_23700, MSTO_34860, MSTO_36180, MSTO_36990, aldA, MSTO_52000, MSTO_52540, MSTO_55610, MSTO_59730.
5-Hydroxykynurenamine <=> 4,6-Dihydroxyquinoline. 5-Hydroxykynurenamine + H2O + Oxygen <=> 4,6-Dihydroxyquinoline + Ammonia + Hydrogen peroxide + H2O (R04908, EC 1.4.3.4). Catalysed by monoamine oxidase: aofH, MSTO_51730.
L-Selenocysteine <=> L-Selenocystathionine. O-Phosphorylhomoserine + L-Selenocysteine <=> L-Selenocystathionine + Orthophosphate (R04944, EC 2.5.1.48). Catalysed by cystathionine gamma-synthase: metB.
L-Selenocystathionine <=> Selenohomocysteine. L-Selenocystathionine + H2O <=> Selenohomocysteine + Ammonia + Pyruvate (R04941, EC 4.4.1.13). Catalysed by cysteine-S-conjugate beta-lyase: MSTO_00300, MSTO_61090.
Selenohomocysteine <=> L-Selenomethionine. Selenohomocysteine + 5-Methyltetrahydropteroyltri-L-glutamate <=> L-Selenomethionine + Tetrahydropteroyltri-L-glutamate (R09365, EC 2.1.1.13, 2.1.1.14). Catalysed by 5-methyltetrahydrofolate--homocysteine methyltransferase: MSTO_02780; 5-methyltetrahydropteroyltriglutamate--homocysteine methyltransferase: metE.
L-Selenomethionine <=> Selenomethionyl-tRNA(Met). ATP + L-Selenomethionine + tRNA(Met) <=> AMP + Diphosphate + Selenomethionyl-tRNA(Met) (R04773, EC 6.1.1.10). Catalysed by methionyl-tRNA synthetase: metG (MSTO_50540).
L-Selenocysteine <=> L-Selenocystathionine. O-Succinyl-L-homoserine + L-Selenocysteine <=> L-Selenocystathionine + Succinate (R04946, EC 2.5.1.48). Catalysed by cystathionine gamma-synthase: metB.
trans-3-Chloroacrylic acid <=> trans-3-Chloroallyl aldehyde. trans-3-Chloroallyl aldehyde + H2O <=> trans-3-Chloroacrylic acid + 2 H+ (R05237, EC 1.2.1.3). Catalysed by aldehyde dehydrogenase (NAD+): MSTO_23690, MSTO_23700, MSTO_34860, MSTO_36180, MSTO_36990, aldA, MSTO_52000, MSTO_52540, MSTO_55610, MSTO_59730.
trans-3-Chloroallyl aldehyde <=> trans-3-Chloro-2-propene-1-ol. trans-3-Chloro-2-propene-1-ol + NAD+ <=> trans-3-Chloroallyl aldehyde + NADH + H+ (R05233, EC 1.1.1.1). Catalysed by S-(hydroxymethyl)glutathione dehydrogenase / alcohol dehydrogenase: adhB; alcohol dehydrogenase, propanol-preferring: adhA, MSTO_09550, MSTO_20170, MSTO_60150.
trans-3-Chloro-2-propene-1-ol <=> trans-1,3-Dichloropropene. trans-1,3-Dichloropropene + H2O <=> trans-3-Chloro-2-propene-1-ol + Hydrochloric acid (R05367, EC 3.8.1.5). Catalysed by haloalkane dehalogenase: MSTO_53200.
cis-3-Chloroacrylic acid <=> cis-3-Chloroallyl aldehyde. cis-3-Chloroallyl aldehyde + H2O <=> cis-3-Chloroacrylic acid + 2 H+ (R05238, EC 1.2.1.3). Catalysed by aldehyde dehydrogenase (NAD+): MSTO_23690, MSTO_23700, MSTO_34860, MSTO_36180, MSTO_36990, aldA, MSTO_52000, MSTO_52540, MSTO_55610, MSTO_59730.
cis-3-Chloroallyl aldehyde <=> cis-3-Chloro-2-propene-1-ol. cis-3-Chloro-2-propene-1-ol + NAD+ <=> cis-3-Chloroallyl aldehyde + NADH + H+ (R05234, EC 1.1.1.1). Catalysed by S-(hydroxymethyl)glutathione dehydrogenase / alcohol dehydrogenase: adhB; alcohol dehydrogenase, propanol-preferring: adhA, MSTO_09550, MSTO_20170, MSTO_60150.
cis-3-Chloro-2-propene-1-ol <=> cis-1,3-Dichloropropene. cis-1,3-Dichloropropene + H2O <=> cis-3-Chloro-2-propene-1-ol + Hydrochloric acid (R05368, EC 3.8.1.5). Catalysed by haloalkane dehalogenase: MSTO_53200.
Chloroacetic acid <=> Chloroacetaldehyde. Chloroacetaldehyde + NAD+ + H2O <=> Chloroacetic acid + NADH + H+ (R05286, EC 1.2.1.3). Catalysed by aldehyde dehydrogenase (NAD+): MSTO_23690, MSTO_23700, MSTO_34860, MSTO_36180, MSTO_36990, aldA, MSTO_52000, MSTO_52540, MSTO_55610, MSTO_59730.
2-Chloroethanol <=> 1,2-Dichloroethane. 1,2-Dichloroethane + H2O <=> 2-Chloroethanol + Hydrochloric acid (R05284, EC 3.8.1.5). Catalysed by haloalkane dehalogenase: MSTO_53200.
Chloroacetic acid <=> Glycolate. Chloroacetic acid + H2O <=> Glycolate + Hydrochloric acid (R05287, EC 3.8.1.2). Catalysed by 2-haloacid dehalogenase: MSTO_00860, dehII (MSTO_46190).
Adipyl-CoA <=> 5-Carboxy-2-pentenoyl-CoA. Adipyl-CoA + FAD <=> 5-Carboxy-2-pentenoyl-CoA + FADH2 (R06943, EC 1.3.99.-). Catalysed by acyl-CoA dehydrogenase: MSTO_54750.
cis-2-Chloro-4-carboxymethylenebut-2-en-1,4-olide <=> 2-Chloromaleylacetate. cis-2-Chloro-4-carboxymethylenebut-2-en-1,4-olide + H2O <=> 2-Chloromaleylacetate (R05511, EC 3.1.1.45). Catalysed by carboxymethylenebutenolidase: MSTO_06940, MSTO_50940.
Cobalt-precorrin 3 <=> Cobalt-precorrin 4. Cobalt-precorrin 3 + S-Adenosyl-L-methionine <=> Cobalt-precorrin 4 + S-Adenosyl-L-homocysteine (R05809, EC 2.1.1.131). Catalysed by precorrin-2 C20-methyltransferase / precorrin-3B C17-methyltransferase: cobIJ.
4-Fluoromuconolactone <=> 2-Maleylacetate. 4-Fluoromuconolactone + H2O <=> 2-Maleylacetate + Hydrofluoric acid (R08121, EC 3.1.1.45). Catalysed by carboxymethylenebutenolidase: MSTO_06940, MSTO_50940.
Linamarin <=> Acetone cyanohydrin. Linamarin + H2O <=> Acetone cyanohydrin + beta-D-Glucose (R10040, EC 3.2.1.21). Catalysed by beta-glucosidase: bglS.
(S)-2-Aminobutanoate <=> 2-Oxobutanoate. (S)-2-Aminobutanoate + 2-Oxoglutarate <=> 2-Oxobutanoate + L-Glutamate (R10991, EC 2.6.1.42). Catalysed by branched-chain amino acid aminotransferase: ilvE.
(S)-2-Aminobutanoate <=> gamma-L-Glutamyl-L-2-aminobutyrate. ATP + L-Glutamate + (S)-2-Aminobutanoate <=> ADP + Orthophosphate + gamma-L-Glutamyl-L-2-aminobutyrate (R10993, EC 6.3.2.2). Catalysed by glutamate---cysteine ligase: egtA.
Triacylated phosphatidyl-myo-inositol tetramannoside <=> Triacylated phosphatidyl-myo-inositol pentamannoside. beta-D-Mannosylphosphodecaprenol + Triacylated phosphatidyl-myo-inositol tetramannoside <=> Decaprenol phosphate + Triacylated phosphatidyl-myo-inositol pentamannoside (R11997, EC 2.4.1.-). Catalysed by alpha-1,2-mannosyltransferase: pimE (MSTO_52130).
Bilirubin <=> Biliverdin. Bilirubin + Oxidised coenzyme F420-(gamma-Glu)n <=> Biliverdin + Reduced coenzyme F420-(gamma-Glu)n (R12481, EC 1.3.98.-). Catalysed by F420H(2)-dependent biliverdin reductase: MSTO_03310.
Daidzin <=> Daidzein. Daidzin + H2O <=> Daidzein + beta-D-Glucose (R13051, EC 3.2.1.21). Catalysed by beta-glucosidase: bglS.
Acyl-[acyl-carrier protein] + Malonyl-[acyl-carrier protein] <=> 3-Oxoacyl-[acyl-carrier protein] + CO2 + Acyl-carrier protein (R02768, EC 2.3.1.179). Catalysed by 3-oxoacyl-[acyl-carrier-protein] synthase II: MSTO_18330.
1,3,4,6-Tetrachloro-1,4-cyclohexadiene + H2O <=> 2,4,5-Trichloro-2,5-cyclohexadiene-1-ol + Hydrochloric acid (R05369, EC 3.8.1.5). Catalysed by haloalkane dehalogenase: MSTO_53200.
2,4,5-Trichloro-2,5-cyclohexadiene-1-ol + H2O <=> 2,5-Dichloro-2,5-cyclohexadiene-1,4-diol + Hydrochloric acid (R05370, EC 3.8.1.5). Catalysed by haloalkane dehalogenase: MSTO_53200.

## Other genes on the map
MSTO_45110: steroid Delta-isomerase [K01822; EC 5.3.3.1]
MSTO_45770: steroid Delta-isomerase [K01822; EC 5.3.3.1]
MSTO_53860: steroid Delta-isomerase [K01822; EC 5.3.3.1]
atpB (MSTO_54240): ATP synthase subunit a [K02108]
atpF (MSTO_54260): ATP synthase subunit b [K02109]
atpFH (MSTO_54270): ATP synthase subunit b-delta [K02109, K02113]
atpE (MSTO_54250): ATP synthase subunit c [K02110]
atpA (MSTO_54280): ATP synthase subunit alpha [K02111; EC 7.1.2.2, 7.2.2.1]
atpD (MSTO_54300): ATP synthase subunit beta [K02112; EC 7.1.2.2, 7.2.2.1]
atpC (MSTO_54310): ATP synthase epsilon chain [K02114]
atpG (MSTO_54290): ATP synthase gamma chain [K02115]
ctaD (MSTO_19540): putative cytochrome c oxidase subunit 1 [K02274; EC 7.1.1.9]
ctaC (MSTO_01960): putative cytochrome c oxidase subunit 2 [K02275; EC 7.1.1.9]
ctaE_1 (MSTO_02050): putative cytochrome c oxidase subunit 3 [K02276; EC 7.1.1.9]
MSTO_46970: ferredoxin [K02639]
pbpB (MSTO_02360): cell division protein FtsI (penicillin-binding protein 3) [K03587; EC 3.4.16.4]
ndh (MSTO_07380): NADH dehydrogenase [K03885; EC 1.6.5.9]
ndhA (MSTO_32850): NADH dehydrogenase NdhA [K03885; EC 1.6.5.9]
MSTO_50280: dehydrogenase [K03885; EC 1.6.5.9]
qcrC (MSTO_02040): cytochrome bc1 complex cytochrome c subunit [K03889; EC 7.1.1.8]
qcrA (MSTO_02030): cytochrome bc1 complex Rieske iron-sulfur subunit [K03890; EC 7.1.1.8]
qcrB (MSTO_02020): cytochrome bc1 complex cytochrome b subunit [K03891; EC 7.1.1.8]
pbpA (MSTO_39480): penicillin-binding protein A [K05364]
dacB2 (MSTO_18080): serine-type D-Ala-D-Ala carboxypeptidase (penicillin-binding protein 5/6) [K07258; EC 3.4.16.4]
MSTO_26730: serine-type D-Ala-D-Ala carboxypeptidase (penicillin-binding protein 5/6) [K07258; EC 3.4.16.4]
MSTO_43970: serine-type D-Ala-D-Ala carboxypeptidase/endopeptidase (penicillin-binding protein 4) [K07259; EC 3.4.16.4, 3.4.21.-]
aftA (MSTO_41070): galactan 5-O-arabinofuranosyltransferase [K13686; EC 2.4.2.46]
MSTO_40850: arabinofuranosyltransferase [K13687; EC 2.4.2.-]
sapM (MSTO_26500): acid phosphatase [K21302; EC 3.1.3.64]
MSTO_25390: stearoyl-CoA 9-desaturase [K22769; EC 1.14.19.-]
MSTO_36670: fatty acid desaturase [K22769; EC 1.14.19.-]
desA3 (MSTO_54650): NADPH-dependent stearoyl-CoA 9-desaturase [K22769; EC 1.14.19.-]
ctaF (MSTO_01970): putative cytochrome c oxidase polypeptide 4 [K27109; EC 7.1.1.9]
MSTO_25860: cell wall biosynthesis protein [K27775]

## Modules complete in this genome
Valine/isoleucine biosynthesis, pyruvate => valine / 2-oxobutanoate => isoleucine (M00019)
Serine biosynthesis, glycerate-3P => serine (M00020)
Cysteine biosynthesis, serine => cysteine (M00021)
GABA (gamma-Aminobutyrate) shunt (M00027)
Histidine biosynthesis, PRPP => histidine (M00026)
Ornithine biosynthesis, glutamate => ornithine (M00028)
De novo purine biosynthesis, PRPP + glutamine => IMP (M00048)
Adenine ribonucleotide biosynthesis, IMP => ADP,ATP (M00049)
Guanine ribonucleotide biosynthesis, IMP => GDP,GTP (M00050)
Pyrimidine ribonucleotide biosynthesis, UMP => UDP/UTP,CDP/CTP (M00052)
Polyamine biosynthesis, arginine => ornithine => putrescine (M00134)
Deoxyribonucleotide biosynthesis, ADP/GDP/CDP/UDP => dATP/dGTP/dCTP/dUTP (M00053)
beta-Oxidation, acyl-CoA synthesis (M00086)
NADH:quinone oxidoreductase, prokaryotes (M00144)
Succinate dehydrogenase, prokaryotes (M00149)
Citrate cycle, first carbon oxidation, oxaloacetate => 2-oxoglutarate (M00010)
Citrate cycle, second carbon oxidation, 2-oxoglutarate => oxaloacetate (M00011)
Glyoxylate cycle (M00012)
Glycolysis, core module involving three-carbon compounds (M00002)
Gluconeogenesis, oxaloacetate => fructose-6P (M00003)
Pentose phosphate pathway (Pentose phosphate cycle) (M00004)
PRPP biosynthesis, ribose-5P => PRPP (M00005)
Pentose phosphate pathway, oxidative phase, glucose-6P => ribulose-5P (M00006)
Glycolysis (Embden-Meyerhof pathway), glucose => pyruvate (M00001)
NAD biosynthesis, aspartate => quinolinate => NAD (M00115)
Pantothenate biosynthesis, valine/L-aspartate => pantothenate (M00119)
Pentose phosphate pathway, non-oxidative phase, fructose-6P => ribose-5P (M00007)
Citrate cycle (TCA cycle, Krebs cycle) (M00009)
Proline biosynthesis, glutamate => proline (M00015)
Lysine biosynthesis, succinyl-DAP pathway, aspartate => lysine (M00016)
Methionine biosynthesis, aspartate => homoserine => methionine (M00017)
Threonine biosynthesis, aspartate => homoserine => threonine (M00018)
Coenzyme A biosynthesis, pantothenate => CoA (M00120)
Cobalamin biosynthesis, cobyrinate a,c-diamide => cobalamin (M00122)
Biotin biosynthesis, pimeloyl-ACP/CoA => biotin (M00123)
Propanoyl-CoA metabolism, propanoyl-CoA => succinyl-CoA (M00741)
Assimilatory sulfate reduction, sulfate => H2S (M00176)
Trans-cinnamate degradation, trans-cinnamate => acetyl-CoA (M00545)
Cytochrome bc1 complex respiratory unit (M00151)
Cytochrome c oxidase, prokaryotes (M00155)
UDP-Glc biosynthesis, Glc => UDP-Glc (M00549)
Betaine biosynthesis, choline => betaine (M00555)
Glycine cleavage system (M00621)
Galactose degradation, Leloir pathway, galactose => alpha-D-glucose-1P (M00632)
UDP-Gal biosynthesis, Gal => UDP-Gal (M00554)
Isoleucine biosynthesis, threonine => 2-oxobutanoate => isoleucine (M00570)
F-type ATPase, prokaryotes and chloroplasts (M00157)
Phosphate acetyltransferase-acetate kinase pathway, acetyl-CoA => acetate (M00579)
Leucine biosynthesis, 2-oxoisovalerate => 2-oxoisocaproate (M00432)
Fatty acid biosynthesis, initiation (M00082)
Fatty acid biosynthesis, elongation (M00083)
CAM (Crassulacean acid metabolism), dark (M00168)
Pyruvate oxidation, pyruvate => acetyl-CoA (M00307)
beta-Oxidation (M00087)
Phosphatidylethanolamine (PE) biosynthesis, PA => PS => PE (M00093)
Arginine biosynthesis, ornithine => arginine (M00844)
Siroheme biosynthesis, glutamyl-tRNA => siroheme (M00846)
dTDP-L-Rha biosynthesis, Glc-1P => dTDP-L-Rha (M00793)
Glycogen biosynthesis, glucose-1P => glycogen/starch (M00854)
Lipoic acid biosynthesis, plants and bacteria, octanoyl-ACP => dihydrolipoyl-E2/H (M00881)
Pyrimidine deoxyribonucleotide biosynthesis, UDP => dTTP (M00938)
Proline degradation, proline => glutamate (M00970)
Proline metabolism (M00972)
Heme biosynthesis, bacteria, glutamyl-tRNA => coproporphyrin III => heme (M00926)
UDP-GlcNAc biosynthesis, prokaryotes, Fru-6P => UDP-GlcNAc (M00909)
Pyridoxal phosphate biosynthesis, R5P + glyceraldehyde-3P + glutamine => pyridoxal-P (M00916)
UDP-MurNAc biosynthesis, Fru-6P => UDP-MurNAc (M00995)
UDP-GlcA/GalA biosynthesis, UDP-Glc => UDP-GlcA => UDP-GalA (M00999)
Ergothioneine biosynthesis, bacteria, histidine => ergothioneine (M01062)
Ornithine-ammonia cycle (M00978)
Galactofuranan biosynthesis, decaprenyl phosphate + UDP-GlcNAc (+ dTDP-Rha/UDP-Galf) => GL-5 (M00888)
Mycolic acid biosynthesis, meromycolic acid + alpha-carboxyacyl-CoA + trehalose => TMM => TDM/mAGP/GMM (M00887)
UDP-Galf biosynthesis, UDP-Glc => UDP-Galf (M01004)
Meromycolic acid biosynthesis, initiation and elongation FAS II (KasA) (M00885)
Methylcitrate cycle (M00982)
GDP-Man biosynthesis, Fru-6P => GDP-Man (M01000)
Meromycolic acid biosynthesis, initiation and elongation FAS II (KasA and KasB) (M00886)

## Related pathways
Glycolysis / Gluconeogenesis; Citrate cycle (TCA cycle); Pentose phosphate pathway; Pentose and glucuronate interconversions; Fructose and mannose metabolism; Galactose metabolism; Ascorbate and aldarate metabolism; Fatty acid biosynthesis; Fatty acid degradation; Steroid biosynthesis; Secondary bile acid biosynthesis; Ubiquinone and other terpenoid-quinone biosynthesis; Oxidative phosphorylation; Arginine biosynthesis; Purine metabolism; Pyrimidine metabolism; Alanine, aspartate and glutamate metabolism; Glycine, serine and threonine metabolism; Monobactam biosynthesis; Cysteine and methionine metabolism; Valine, leucine and isoleucine degradation; Valine, leucine and isoleucine biosynthesis; Lysine biosynthesis; Lysine degradation; Penicillin and cephalosporin biosynthesis; Arginine and proline metabolism; Carbapenem biosynthesis; Histidine metabolism; Tyrosine metabolism; Phenylalanine metabolism; Chlorocyclohexane and chlorobenzene degradation; Benzoate degradation; Fluorobenzoate degradation; Tryptophan metabolism; Phenylalanine, tyrosine and tryptophan biosynthesis; Novobiocin biosynthesis; beta-Alanine metabolism; Taurine and hypotaurine metabolism; Phosphonate and phosphinate metabolism; Selenocompound metabolism; Cyanoamino acid metabolism; D-Amino acid metabolism; Glutathione metabolism; Starch and sucrose metabolism; Other types of O-glycan biosynthesis; Mannose type O-glycan biosynthesis; Amino sugar and nucleotide sugar metabolism; Streptomycin biosynthesis; Polyketide sugar unit biosynthesis; Acarbose and validamycin biosynthesis; Lipopolysaccharide biosynthesis; O-Antigen nucleotide sugar biosynthesis; O-Antigen repeat unit biosynthesis; Exopolysaccharide biosynthesis; Peptidoglycan biosynthesis; Teichoic acid biosynthesis; Glycerolipid metabolism; Inositol phosphate metabolism; Glycerophospholipid metabolism; Lipoarabinomannan (LAM) biosynthesis; Arabinogalactan biosynthesis - Mycobacterium; alpha-Linolenic acid metabolism; Pyruvate metabolism; Dioxin degradation; Xylene degradation; Toluene degradation; Chloroalkane and chloroalkene degradation; Naphthalene degradation; Aminobenzoate degradation; Glyoxylate and dicarboxylate metabolism; Nitrotoluene degradation; Propanoate metabolism; Styrene degradation; Butanoate metabolism; C5-Branched dibasic acid metabolism; One carbon pool by folate; Methane metabolism; Thiamine metabolism; Riboflavin metabolism; Vitamin B6 metabolism; Nicotinate and nicotinamide metabolism; Pantothenate and CoA biosynthesis; Biotin metabolism; Lipoic acid metabolism; Folate biosynthesis; Atrazine degradation; Porphyrin metabolism; Terpenoid backbone biosynthesis; Limonene degradation; Carotenoid biosynthesis; Pinene, camphor and geraniol degradation; Nitrogen metabolism; Sulfur metabolism; Caprolactam degradation; Degradation of flavonoids; Drug metabolism - other enzymes; Steroid degradation; Biosynthesis of various plant secondary metabolites; Biosynthesis of unsaturated fatty acids; Biosynthesis of siderophore group nonribosomal peptides; Biosynthesis of vancomycin group antibiotics; Biosynthesis of enediyne antibiotics
